Vitamin B6 metabolism in Escherichia coli P0304777 4
Subsystem of AGORA2 Escherichia coli P0304777 4, a genome-scale metabolic model of Escherichia coli P0304777 4, version 2.01. It holds 14 reactions and 14 genes.

1. Erythrose 4-phosphate dehydrogenase, EC 1.2.1.72
   D-Erythrose 4-phosphate + H2O + NAD+ ⇌ 4-Phospho-D-erythronate + 2 H+ + NADH  (cytosol)
   Genes: 1116166.3.1495.peg

2. Erythronate 4-phosphate (4per) dehydrogenase, EC 1.1.1.290
   4-Phospho-D-erythronate + NAD+ ⇌ H+ + NADH + 2-Oxo-3-hydroxy-4-phosphobutanoate  (cytosol)
   Genes: 1116166.3.1143_4.peg or 1116166.3.2453_3.peg

3. O-Phospho-4-hydroxy-L-threonine:2-oxoglutarate aminotransferase, EC 2.6.1.52
   L-glutamate + 2-Oxo-3-hydroxy-4-phosphobutanoate ⇌ 2-Oxoglutarate + O-Phospho-4-hydroxy-L-threonine  (cytosol)
   Genes: 1116166.3.928.peg

4. 4-Hydroxy-L-threonine synthase, EC 4.2.3.1
   H2O + O-Phospho-4-hydroxy-L-threonine → 4-Hydroxy-L-threonine + phosphate  (cytosol)
   Genes: ECP03047774_RS24365

5. NAD-dependent threonine 4-phosphate dehydrogenase, EC 1.1.1.262
   NAD+ + O-Phospho-4-hydroxy-L-threonine ⇌ 2-Amino-3-oxo-4-phosphonooxybutyrate + H+ + NADH  (cytosol)
   Genes: 1116166.3.48_6.peg

6. 4-hydroxythreonine-4-phosphate dehydrogenase, EC 1.1.1.262
   2-Amino-3-oxo-4-phosphonooxybutyrate + H+ → 3-Amino-2-oxopropyl phosphate + CO2  (cytosol)

7. pyridoxine 5-phosphate synthase, EC 2.6.99.2
   3-Amino-2-oxopropyl phosphate + 1-deoxy-D-xylulose 5-phosphate → 2 H2O + H+ + Pyridoxine 5-phosphate + phosphate  (cytosol)
   Genes: 1116166.3.2684.peg

8. Pyridoxine 5-Phosphate Oxidase, EC 1.4.3.5
   O2 + Pyridoxine 5-phosphate → Hydrogen peroxide + Pyridoxal 5-phosphate  (cytosol)
   Genes: 1116166.3.1732.peg

9. Pyridoxal 5-Phosphate Phosphatase, EC 3.1.3.74
   H2O + Pyridoxal 5-phosphate → phosphate + Pyridoxal  (cytosol)
   Genes: 1116166.3.731_16.peg

10. Pyridoxal Kinase, EC 2.7.1.35
   ATP + Pyridoxal → ADP + H+ + Pyridoxal 5-phosphate  (cytosol)
   Genes: 1116166.3.1730_11.peg or 1116166.3.2536_11.peg

11. pyridoxine 5-phosphate oxidase (anaerboic, EC 1.4.3.5
   NAD+ + Pyridoxine 5-phosphate → H+ + NADH + Pyridoxal 5-phosphate  (cytosol)

12. Pyridoxamine Kinase, EC 2.7.1.35
   ATP + Pyridoxamine → ADP + H+ + Pyridoxamine 5-phosphate  (cytosol)
   Genes: ECP03047774_RS08775 or ECP03047774_RS12885

13. Pyridoxamine 5-Phosphate Oxidase, EC 1.4.3.5
   H2O + O2 + Pyridoxamine 5-phosphate → Hydrogen peroxide + Ammonium + Pyridoxal 5-phosphate  (cytosol)
   Genes: ECP03047774_RS08785

14. Pyridoxine Kinase, EC 2.7.1.35
   ATP + Pyridoxine → ADP + H+ + Pyridoxine 5-phosphate  (cytosol)
   Genes: ECP03047774_RS12885 or ECP03047774_RS08775

Genes: ECP03047774_RS24365, 1116166.3.1495.peg, 1116166.3.928.peg, 1116166.3.1732.peg, 1116166.3.2684.peg, 1116166.3.1143_4.peg, 1116166.3.2453_3.peg, 1116166.3.48_6.peg, ECP03047774_RS08785, ECP03047774_RS08775, ECP03047774_RS12885, 1116166.3.1730_11.peg, 1116166.3.2536_11.peg, 1116166.3.731_16.peg